One subsystem of EMBL GEMs Oscillatoria nigro viridis PCC 7112, a genome-scale metabolic model of Oscillatoria nigro viridis PCC 7112: 12 reactions and 14 genes.
The model file names no subsystems; reactions are grouped by the subsystem or pathway that their identifiers have in BiGG, VMH, KEGG or MetaCyc, so a group may be only a fragment of its pathway.

1. Aspartate kinase, EC 2.7.2.4
   L-Aspartate + ATP ⇌ 4-Phospho-L-aspartate + ADP  (cytosol)
   Genes: WP_015176800.1

2. L-allo-threonine dehydrogenase, EC 1.1.1.381
   L-Allo-threonine + Nicotinamide adenine dinucleotide phosphate ⇌ L-2-Amino-3-oxobutanoate + H+ + Nicotinamide adenine dinucleotide phosphate - reduced  (cytosol)
   Genes: WP_015177625.1 or WP_015178279.1

3. Dihydrodipicolinate synthase
   L-Aspartate 4-semialdehyde + Pyruvate → 2,3-Dihydrodipicolinate + H+ + 2 H2O  (cytosol)
   Genes: WP_015179190.1

4. Dihydrodipicolinate reductase (NADPH), EC 1.3.1.26
   2,3-Dihydrodipicolinate + H+ + Nicotinamide adenine dinucleotide phosphate - reduced → Nicotinamide adenine dinucleotide phosphate + 2,3,4,5-Tetrahydrodipicolinate  (cytosol)
   Genes: WP_041622769.1

5. Tetrahydrodipicolinate succinylase, EC 2.3.1.117
   H2O + Succinyl-CoA + 2,3,4,5-Tetrahydrodipicolinate → Coenzyme A + N-Succinyl-2-L-amino-6-oxoheptanedioate  (cytosol)
   Genes: WP_015177987.1

6. Succinyldiaminopimelate transaminase, EC 2.6.1.17
   2-Oxoglutarate + N-Succinyl-LL-2,6-diaminoheptanedioate ⇌ L-Glutamate + N-Succinyl-2-L-amino-6-oxoheptanedioate  (cytosol)
   Genes: WP_015175955.1 or WP_015177074.1

7. Homoserine kinase, EC 2.7.1.39
   ATP + L-Homoserine → ADP + H+ + O-Phospho-L-homoserine  (cytosol)
   Genes: WP_015176540.1

8. Threonine synthase, EC 4.2.3.1
   H2O + O-Phospho-L-homoserine → Phosphate + L-Threonine  (cytosol)
   Genes: WP_015179187.1 or WP_051041605.1

9. Succinyl-diaminopimelate desuccinylase, EC 3.5.1.18
   H2O + N-Succinyl-LL-2,6-diaminoheptanedioate → LL-2,6-Diaminoheptanedioate + Succinate  (cytosol)

10. Diaminopimelate epimerase, EC 5.1.1.7
   LL-2,6-Diaminoheptanedioate ⇌ Meso-2,6-Diaminoheptanedioate  (cytosol)
   Genes: WP_015175950.1

11. Diaminopimelate decarboxylase, EC 4.1.1.20
   Meso-2,6-Diaminoheptanedioate + H+ → CO2 + L-Lysine  (cytosol)
   Genes: WP_041623099.1

12. Lysine decarboxylase, EC 4.1.1.18
   H+ + L-Lysine → 1,5-Diaminopentane + CO2  (cytosol)
   Genes: WP_015174541.1

Genes: WP_015176800.1, WP_015177625.1, WP_015178279.1, WP_041623099.1, WP_015175950.1, WP_041622769.1, WP_015179190.1, WP_015176540.1, WP_015174541.1, WP_015175955.1, WP_015177074.1, WP_015177987.1, WP_015179187.1, WP_051041605.1

Subsystem: Threonine and Lysine Metabolism